One subsystem of AGORA2 Staphylococcus aureus subsp aureus VCU006, a genome-scale metabolic model of Staphylococcus aureus subsp aureus VCU006, version 2.01: 7 reactions and 8 genes.

1. 1-pyrroline-5-carboxylate dehydrogenase, EC 1.5.1.12
   1-Pyrroline-5-carboxylate + 2 H2O + NAD+ -> L-glutamate + H+ + NADH  (cytosol)
   Genes: SEVCU006_RS15695

2. Glutamine Synthetase, EC 6.3.1.2
   ATP + L-glutamate + Ammonium -> ADP + L-glutamine + H+ + phosphate  (cytosol)
   Genes: 904313.3.1861_18.peg

3. L-Glutamate:NADP+ oxidoreductase (transaminating), EC 1.4.1.13
   2 L-glutamate + NADP+ <-> 2-Oxoglutarate + L-glutamine + H+ + NADPH  (cytosol)
   Genes: SEVCU006_RS08740 and SEVCU006_RS08745

4. D-alanine transaminase, EC 2.6.1.21
   2-Oxoglutarate + D-alanine <-> D-Glutamate + Pyruvate  (cytosol)
   Genes: SEVCU006_RS11010

5. glutamate racemase, EC 5.1.1.3
   D-Glutamate <-> L-glutamate  (cytosol)
   Genes: 904313.3.1697.peg

6. glutamate synthase (NADH2), EC 1.4.1.13
   2-Oxoglutarate + L-glutamine + H+ + NADH -> 2 L-glutamate + NAD+  (cytosol)
   Genes: 904313.3.1042_1.peg or 904313.3.1043_2.peg

7. 1-pyrroline-5-carboxylate dehydrogenase, EC 1.5.1.12
   L-Glutamate 5-semialdehyde + H2O + NAD+ -> L-glutamate + 2 H+ + NADH  (cytosol)
   Genes: SEVCU006_RS15695

Genes: SEVCU006_RS11010, 904313.3.1861_18.peg, SEVCU006_RS08740, SEVCU006_RS08745, 904313.3.1697.peg, 904313.3.1042_1.peg, 904313.3.1043_2.peg, SEVCU006_RS15695

Subsystem: Glutamate metabolism